Benzoate degradation in an organism or community that the file does not name
Subsystem of Pseudomonas_E_sp__S36_bc31__testmultiplegenomes_RAST_fbamodel_SEED_model (TheMEMOLab/SalmonMicrobialGenomeAtlas_SMGA), a genome-scale metabolic model of an organism or community that the file does not name. It holds 11 reactions and 21 genes.
The model file names no subsystems; reactions are grouped by the subsystem or pathway that their identifiers have in BiGG, VMH, KEGG or MetaCyc, so a group may be only a fragment of its pathway.

1. (S)-3-Hydroxybutanoyl-CoA:NADP+ oxidoreductase (rxn01452_c0), EC 1.1.1.157
   NADPH + H+ + Acetoacetyl-CoA → NADP + (S)-3-Hydroxybutyryl-CoA  (cytosol_0)
   Genes: Pseudomonas_E_sp._S36_bc31__testmultiplegenomes.RAST.CDS.696

2. 4 hydroxybenzoate NADPH oxygen oxidoreductase 3 hydroxylating (rxn00962_c0), EC 1.14.13.2, 1.14.13.33
   NADPH + O2 + H+ + 4-Hydroxybenzoate → H2O + NADP + Protocatechuate  (cytosol_0)
   Genes: Pseudomonas_E_sp._S36_bc31__testmultiplegenomes.RAST.CDS.5564 or Pseudomonas_E_sp._S36_bc31__testmultiplegenomes.RAST.CDS.5563

3. Protocatechuate:oxygen 3,4-oxidoreductase (decyclizing) (rxn01192_c0), EC 1.13.11.3
   O2 + Protocatechuate → 2 H+ + 3-Carboxy-cis,cis-muconate  (cytosol_0)
   Genes: Pseudomonas_E_sp._S36_bc31__testmultiplegenomes.RAST.CDS.2803 or Pseudomonas_E_sp._S36_bc31__testmultiplegenomes.RAST.CDS.2804

4. 2-Carboxy-2,5-dihydro-5-oxofuran-2-acetate lyase (decyclizing) (rxn02369_c0), EC 5.5.1.2
   4-Carboxymuconolactone ⇌ H+ + 3-Carboxy-cis,cis-muconate  (cytosol_0)
   Genes: Pseudomonas_E_sp._S36_bc31__testmultiplegenomes.RAST.CDS.2800

5. benzoate 1,2-dioxygenase (rxn03897_c0), EC 1.14.12.10
   NADH + O2 + H+ + Benzoate → NAD + cis-1,2-dihydroxybenzoate  (cytosol_0)
   Genes: Pseudomonas_E_sp._S36_bc31__testmultiplegenomes.RAST.CDS.1593 or Pseudomonas_E_sp._S36_bc31__testmultiplegenomes.RAST.CDS.1594 or Pseudomonas_E_sp._S36_bc31__testmultiplegenomes.RAST.CDS.1592

6. 1R 6S 1 6 dihydroxycyclohexa 2 4 diene 1 carboxylate NAD plus oxidoreductase decarboxylating (rxn00584_c0), EC 1.3.1.25
   NAD + cis-1,2-dihydroxybenzoate → NADH + CO2 + Catechol  (cytosol_0)
   Genes: Pseudomonas_E_sp._S36_bc31__testmultiplegenomes.RAST.CDS.1591

7. Catechol:oxygen 1,2-oxidoreductase(decyclizing) (rxn00588_c0), EC 1.13.11.1
   O2 + Catechol → 2 H+ + cis,cis-Muconate  (cytosol_0)
   Genes: Pseudomonas_E_sp._S36_bc31__testmultiplegenomes.RAST.CDS.1587

8. 4-Carboxymuconolactone carboxy-lyase (rxn02483_c0), EC 4.1.1.44
   H+ + 4-Carboxymuconolactone → CO2 + 3-oxoadipate-enol-lactone  (cytosol_0)
   Genes: Pseudomonas_E_sp._S36_bc31__testmultiplegenomes.RAST.CDS.2798 or Pseudomonas_E_sp._S36_bc31__testmultiplegenomes.RAST.CDS.1633 or Pseudomonas_E_sp._S36_bc31__testmultiplegenomes.RAST.CDS.3260 or Pseudomonas_E_sp._S36_bc31__testmultiplegenomes.RAST.CDS.146

9. 4-Carboxymethylbut-3-en-4-olide enol-lactonohydrolase (rxn02144_c0), EC 3.1.1.24
   H2O + 3-oxoadipate-enol-lactone → H+ + 3-Oxoadipate  (cytosol_0)
   Genes: Pseudomonas_E_sp._S36_bc31__testmultiplegenomes.RAST.CDS.2799 or Pseudomonas_E_sp._S36_bc31__testmultiplegenomes.RAST.CDS.2

10. Succinyl-CoA:3-oxoadipate CoA-transferase (rxn02143_c0), EC 2.8.3.6
   5 H+ + Succinyl-CoA + 3-Oxoadipate ⇌ Succinate + 3-Oxoadipyl-CoA  (cytosol_0)
   Genes: Pseudomonas_E_sp._S36_bc31__testmultiplegenomes.RAST.CDS.1847 or Pseudomonas_E_sp._S36_bc31__testmultiplegenomes.RAST.CDS.1846 or Pseudomonas_E_sp._S36_bc31__testmultiplegenomes.RAST.CDS.2807 or Pseudomonas_E_sp._S36_bc31__testmultiplegenomes.RAST.CDS.2806

11. rxn03898 (rxn03898_c0), EC 1.14.12.10
   NADPH + O2 + H+ + Benzoate → NADP + cis-1,2-dihydroxybenzoate  (cytosol_0)
   Genes: Pseudomonas_E_sp._S36_bc31__testmultiplegenomes.RAST.CDS.1593 or Pseudomonas_E_sp._S36_bc31__testmultiplegenomes.RAST.CDS.1594

Genes: Pseudomonas_E_sp._S36_bc31__testmultiplegenomes.RAST.CDS.696, Pseudomonas_E_sp._S36_bc31__testmultiplegenomes.RAST.CDS.5564, Pseudomonas_E_sp._S36_bc31__testmultiplegenomes.RAST.CDS.5563, Pseudomonas_E_sp._S36_bc31__testmultiplegenomes.RAST.CDS.1591, Pseudomonas_E_sp._S36_bc31__testmultiplegenomes.RAST.CDS.1587, Pseudomonas_E_sp._S36_bc31__testmultiplegenomes.RAST.CDS.1847, Pseudomonas_E_sp._S36_bc31__testmultiplegenomes.RAST.CDS.1846, Pseudomonas_E_sp._S36_bc31__testmultiplegenomes.RAST.CDS.2807, Pseudomonas_E_sp._S36_bc31__testmultiplegenomes.RAST.CDS.2806, Pseudomonas_E_sp._S36_bc31__testmultiplegenomes.RAST.CDS.1593, Pseudomonas_E_sp._S36_bc31__testmultiplegenomes.RAST.CDS.1594, Pseudomonas_E_sp._S36_bc31__testmultiplegenomes.RAST.CDS.1592, Pseudomonas_E_sp._S36_bc31__testmultiplegenomes.RAST.CDS.2803, Pseudomonas_E_sp._S36_bc31__testmultiplegenomes.RAST.CDS.2804, Pseudomonas_E_sp._S36_bc31__testmultiplegenomes.RAST.CDS.2798, Pseudomonas_E_sp._S36_bc31__testmultiplegenomes.RAST.CDS.1633, Pseudomonas_E_sp._S36_bc31__testmultiplegenomes.RAST.CDS.3260, Pseudomonas_E_sp._S36_bc31__testmultiplegenomes.RAST.CDS.146, Pseudomonas_E_sp._S36_bc31__testmultiplegenomes.RAST.CDS.2800, Pseudomonas_E_sp._S36_bc31__testmultiplegenomes.RAST.CDS.2799, Pseudomonas_E_sp._S36_bc31__testmultiplegenomes.RAST.CDS.2